Cardiolipin Biosynthesis CL(13:0/a-17:0/a-17:0/25:0) (SMP0196838)

Organism: Homo sapiens
Category: Metabolite Pathway / Metabolic

Summary:
Cardiolipin (CL) is an important component of the inner mitochondrial membrane where it constitutes about 20% of the total lipid composition. It is essential for the optimal function of numerous enzymes that are involved in mitochondrial energy metabolism (Wikipedia). Cardiolipin biosynthesis occurs mainly in the mitochondria, but there also exists an alternative synthesis route for CDP-diacylglycerol that takes place in the endoplasmic reticulum. This second route may supplement this pathway. All membrane-localized enzymes are coloured dark green in the image. First, dihydroxyacetone phosphate (or glycerone phosphate) from glycolysis is used by the cytosolic enzyme glycerol-3-phosphate dehydrogenase [NAD(+)] to synthesize sn-glycerol 3-phosphate. Second, the mitochondrial outer membrane enzyme glycerol-3-phosphate acyltransferase esterifies an acyl-group to the sn-1 position of sn-glycerol 3-phosphate to form 1-acyl-sn-glycerol 3-phosphate (lysophosphatidic acid or LPA). Third, the enzyme 1-acyl-sn-glycerol-3-phosphate acyltransferase converts LPA into phosphatidic acid (PA or 1,2-diacyl-sn-glycerol 3-phosphate) by esterifying an acyl-group to the sn-2 position of the glycerol backbone. PA is then transferred to the inner mitochondrial membrane to continue cardiolipin synthesis. Fourth, magnesium-dependent phosphatidate cytidylyltransferase catalyzes the conversion of PA into CDP-diacylglycerol. Fifth, CDP-diacylglycerol--glycerol-3-phosphate 3-phosphatidyltransferase synthesizes phosphatidylglycerophosphate (PGP). Sixth, phosphatidylglycerophosphatase and protein-tyrosine phosphatase dephosphorylates PGP to form phosphatidylglycerol (PG). Last, cardiolipin synthase catalyzes the synthesis of cardiolipin by transferring a phosphatidyl group from a second CDP-diacylglycerol to PG. It requires a divalent metal cation cofactor.

References:
PMID 16678169, PMID 21173190, PMID 22409430, PMID 18238778, PMID 24549054, PMID 7772607, PMID 14702039, PMID 17974005